O-Antigen nucleotide sugar biosynthesis - Corynebacterium glutamicum SCgG2
KEGG pathway cgg00541
Organism: Corynebacterium glutamicum SCgG2 (Prokaryotes > Bacteria > Actinomycetota > Corynebacterium)
Derived from the reference map by orthology, which does not show that the pathway is active here.
Class: Metabolism > Glycan biosynthesis and metabolism

[dTDP-L-Rha biosynthesis, Glc-1P => dTDP-L-Rha (module M00793, complete in this genome)]
1) D-Glucose 1-phosphate => dTDP-glucose. dTTP + D-Glucose 1-phosphate <=> Diphosphate + dTDP-glucose (R02328, EC 2.7.7.24). Catalysed by glucose-1-phosphate thymidylyltransferase: C629_02035.
2) dTDP-glucose => dTDP-4-oxo-6-deoxy-D-glucose. dTDP-glucose <=> dTDP-4-oxo-6-deoxy-D-glucose + H2O (R06513, EC 4.2.1.46). Catalysed by dTDP-glucose 4,6-dehydratase: C629_02045.
3) dTDP-4-oxo-6-deoxy-D-glucose <=> dTDP-4-dehydro-beta-L-rhamnose (R06514, EC 5.1.3.13). Catalysed by dTDP-4-dehydrorhamnose 3,5-epimerase/reductase: C629_02040.
4) dTDP-4-dehydro-beta-L-rhamnose => dTDP-L-rhamnose. dTDP-L-rhamnose + NADP+ <=> dTDP-4-dehydro-beta-L-rhamnose + NADPH + H+ (R02777, EC 1.1.1.133). Catalysed by dTDP-4-dehydrorhamnose 3,5-epimerase/reductase: C629_02040.

[Further reactions]
UDP-glucose => UDP-glucuronate. UDP-glucose + H2O + 2 NAD+ <=> UDP-glucuronate + 2 NADH + 2 H+ (R00286, EC 1.1.1.22). Catalysed by UDPglucose 6-dehydrogenase: C629_03415, C629_13960.
UDP-N-acetyl-alpha-D-glucosamine => UDP-N-acetyl-2-amino-2-deoxy-D-glucuronate. UDP-N-acetyl-alpha-D-glucosamine + 2 NAD+ + H2O <=> UDP-N-acetyl-2-amino-2-deoxy-D-glucuronate + 2 NADH + 2 H+ (R00421, EC 1.1.1.136). Catalysed by UDP-N-acetyl-D-glucosamine dehydrogenase: C629_02175.
UDP-N-acetyl-2-amino-2-deoxy-D-glucuronate => UDP-2-acetamido-2-deoxy-alpha-D-ribo-hex-3-uluronate. UDP-N-acetyl-2-amino-2-deoxy-D-glucuronate + NAD+ <=> UDP-2-acetamido-2-deoxy-alpha-D-ribo-hex-3-uluronate + NADH + H+ (R10140, EC 1.1.1.335). Catalysed by UDP-N-acetyl-2-amino-2-deoxyglucuronate dehydrogenase: C629_12530, C629_12965.
D-Mannose 1-phosphate <=> GDP-mannose. GTP + D-Mannose 1-phosphate <=> Diphosphate + GDP-mannose (R00885, EC 2.7.7.13). Catalysed by mannose-1-phosphate guanylyltransferase: C629_13730.
D-Glucose 1-phosphate <=> UDP-glucose. UTP + D-Glucose 1-phosphate <=> Diphosphate + UDP-glucose (R00289, EC 2.7.7.9). Catalysed by UTP--glucose-1-phosphate uridylyltransferase: C629_05320, C629_02205.
N-Acetyl-alpha-D-glucosamine 1-phosphate => UDP-N-acetyl-alpha-D-glucosamine. UTP + N-Acetyl-alpha-D-glucosamine 1-phosphate <=> Diphosphate + UDP-N-acetyl-alpha-D-glucosamine (R00416, EC 2.7.7.23). Catalysed by bifunctional UDP-N-acetylglucosamine pyrophosphorylase / glucosamine-1-phosphate N-acetyltransferase: glmU (C629_05565).

[Other genes on the map]
C629_01990: hypothetical protein [K01784; EC 5.1.3.2]
C629_03430: hypothetical protein [K01784; EC 5.1.3.2]
C629_09295: UDP-glucose 4-epimerase [K01784; EC 5.1.3.2]
C629_14165: UDP-galactopyranose mutase [K01854; EC 5.4.99.9]
C629_04520: mannose-6-phosphate isomerase [K01809; EC 5.3.1.8]
manB (C629_04510): phosphomannomutase/phosphoglucomutase [K01840; EC 5.4.2.8]
C629_04250: phosphoglucomutase/phosphomannomutase [K01840; EC 5.4.2.8]

[Modules complete in this genome]
dTDP-L-Rha biosynthesis, Glc-1P => dTDP-L-Rha (M00793)
